The Consensus Genome-Scale Metabolic Model of Yeast (hongzhonglu/digital_cell_course): Phenylalanine metabolism
Organism: Saccharomyces cerevisiae S288C
3 reactions and 5 genes.

1. aldehyde dehydrogenase (2-phenylethanol, NAD), EC 1.1.1.-, 1.1.1.1, 1.1.1.284
   H+ + NADH + phenylacetaldehyde -> 2-phenylethanol + NAD  (cytoplasm)
   Genes: ADH5 [YBR145W] or SFA1 [YDL168W] or ADH1 [YOL086C]
   Evidence: PMID 12702265

2. aldehyde dehydrogenase (phenylacetaldehyde, NAD), EC 1.2.1.3
   H2O + NAD + phenylacetaldehyde -> 2 H+ + NADH + phenylacetic acid  (cytoplasm)
   Genes: ALD3 [YMR169C] or ALD2 [YMR170C]
   Evidence: PMID 8801420

3. R06790
   H+ + phenylacetic acid -> 4-hydroxyphenyl acetate  (cytoplasm)
   Note: metabolites observed in metabolomics data (PR #156) | MetaNetX ID curated (PR #220)

Genes: ADH5, SFA1, ADH1, ALD3, ALD2